Lysine metabolism in Escherichia coli 5905
Subsystem of AGORA2 Escherichia coli 5905, a genome-scale metabolic model of Escherichia coli 5905, version 2.01. It holds 21 reactions and 22 genes.

reaction | equation | compartment | EC | gene rule | PMID
ACCOALYS2: Lysine biosynthesis AAA pathway 2/AcetylCoA to Lysine | N2-Acetyl-L-aminoadipyl-delta-phosphate + NADPH → N2-Acetyl-L-aminoadipate semialdehyde + NADP+ + phosphate | cytosol | - | WP_000799956.1 or BE22_RS04000 | -
CELYSOR: N2-(D-1-carboxylethyl)-L-lysine:NADP+ oxidoreductase (L-lysine-forming) | H2O + Lysopine + NADP+ ⇌ H+ + L-lysine + NADPH + Pyruvate | cytosol | - | BE22_RS22030 or WP_001301911.1 | -
LYSAM: Lysine 2,3-aminomutase (EC 5.4.3.2) | L-lysine ⇌ (3S)-3,6-Diaminohexanoate | cytosol | 5.4.3.2 | BE22_RS00295 | -
LYSDC: lysine decarboxylase | H+ + L-lysine → 1,5-Diaminopentane + CO2 | cytosol | 4.1.1.18 | (WP_001295380.1 or WP_000978640.1) or BE22_RS00370 or BE22_RS23405 | -
DAPAT: Cadaverine aminotranferase | 1,5-Diaminopentane + 2-Oxoglutarate → L-glutamate + H2O + H+ + Piperideine | cytosol | - | - | -
APTNAT: 5-aminopentanoate:2-oxoglutarate aminotransferase | 5-Aminopentanoate + 2-Oxoglutarate ⇌ L-glutamate + 5-Oxopentanoate | cytosol | 2.6.1.48 | - | -
SDPTA: succinyldiaminopimelate transaminase | 2-Oxoglutarate + N-Succinyl-LL-2,6-diaminoheptanedioate ⇌ L-glutamate + N-Succinyl-2-L-amino-6-oxoheptanedioate | cytosol | 2.6.1.17 | 1005558.3.4592_8.peg | -
OXPTNDH: glutarate-semialdehyde:NAD+ oxidoreductase | H2O + NAD+ + 5-Oxopentanoate ⇌ Glutarate + 2 H+ + NADH | cytosol | 1.2.1.20 | - | -
GLCOAS: glutaryl-CoA synthetase | ATP + CoA + Glutarate → ADP + glutaryl-CoA(5-) + phosphate | cytosol | 6.2.1.6 | - | -
PPRDNDH: Piperideine dehydrogenase | 2 H2O + NAD+ + Piperideine → 5-Aminopentanoate + H+ + NADH | cytosol | 1.5.1 | - | -
LYSR: Lysine racemase | L-lysine ⇌ D-lysine | cytosol | - | BE22_RS09520 or BE22_RS01640 | -
DAHAM: D-2,6-Diaminohexanoic acid 5,6-aminomutase | D-lysine ⇌ 2,5-Diaminohexanoate | cytosol | - | WP_000045277.1 | -
4HTHDS: 4-hydroxy-tetrahydrodipicolinate synthase | L-Aspartate 4-semialdehyde + Pyruvate ⇌ 4-hydroxy-tetrahydrodipicolinate + H2O + H+ | cytosol | - | 1005558.3.3631.peg | -
4HTHDR: 4-hydroxy-tetrahydrodipicolinate reductase | 4-hydroxy-tetrahydrodipicolinate + H+ + NADH ⇌ H2O + NAD+ + 2,3,4,5-Tetrahydrodipicolinate | cytosol | - | 1005558.3.335.peg | -
THDPS: tetrahydrodipicolinate succinylase | H2O + Succinyl-CoA + 2,3,4,5-Tetrahydrodipicolinate → CoA + N-Succinyl-2-L-amino-6-oxoheptanedioate | cytosol | 2.3.1.117 | 1005558.3.476.peg | -
DAPDA: N-acetyl-L,L-diaminopimelate deacetylase | H2O + N6-Acetyl-LL-2,6-diaminoheptanedioate ⇌ LL-2,6-Diaminoheptanedioate + Acetate | cytosol | 3.5.1.47 | 1005558.3.5160_17.peg | -
DAPE: diaminopimelate epimerase | LL-2,6-Diaminoheptanedioate ⇌ meso-2,6-Diaminoheptanedioate | cytosol | 5.1.1.7 | BE22_RS01820 or WP_001160654.1 | -
DAPDC: diaminopimelate decarboxylase | meso-2,6-Diaminoheptanedioate + H+ → CO2 + L-lysine | cytosol | 4.1.1.20 | 1005558.3.3291_21.peg | -
HMR_6975: HMR 6975 | S-Adenosyl-L-methionine + Peptidyl-L-lysine → Protein N6-Methyl-L-Lysine + S-Adenosyl-L-homocysteine | cytosol | 2.1.1.43 | BE22_RS10035 | -
HMR_6976: S-Adenosyl-L-Methionine:Cytochrome-C-L-Lysine N6-Methyltransferase | Protein N6-Methyl-L-Lysine + S-Adenosyl-L-methionine → Protein N6,N6-dimethyl-L-lysine + S-Adenosyl-L-homocysteine | cytosol | 2.1.1.43 | BE22_RS10035 | -
SDPDS: succinyl-diaminopimelate desuccinylase | H2O + N-Succinyl-LL-2,6-diaminoheptanedioate → LL-2,6-Diaminoheptanedioate + Succinate | cytosol | 3.5.1.18 | 1005558.3.3624.peg | -

Genes: 1005558.3.335.peg, 1005558.3.3631.peg, WP_000799956.1, BE22_RS04000, BE22_RS22030, WP_001301911.1, WP_000045277.1, 1005558.3.5160_17.peg, 1005558.3.3291_21.peg, BE22_RS01820, WP_001160654.1, BE22_RS10035, BE22_RS00295, WP_001295380.1, WP_000978640.1, BE22_RS00370, BE22_RS23405, BE22_RS09520, BE22_RS01640, 1005558.3.3624.peg, 1005558.3.4592_8.peg, 1005558.3.476.peg